# 2-Oxocarboxylic acid metabolism - Metabacillus litoralis
KEGG pathway mlit01210
Organism: Metabacillus litoralis (Prokaryotes > Bacteria > Bacilli > Metabacillus)
Derived from the reference map by orthology, which does not show that the pathway is active here.
Class: Pathway map

Valine/isoleucine biosynthesis, pyruvate => valine / 2-oxobutanoate => isoleucine (module M00019, complete in this genome)
1. Pyruvate => (S)-2-Acetolactate. (S)-2-Acetolactate + CO2 <=> 2 Pyruvate (R00226, EC 2.2.1.6). Catalysed by acetolactate synthase I/II/III large subunit: ilvB (KDJ21_012145), KDJ21_023215; acetolactate synthase I/III small subunit: ilvN (KDJ21_012150).
2. (S)-2-Acetolactate <=> 3-Hydroxy-3-methyl-2-oxobutanoic acid (R05071, EC 1.1.1.86). Catalysed by ketol-acid reductoisomerase: ilvC (KDJ21_012155).
3. 3-Hydroxy-3-methyl-2-oxobutanoic acid => (R)-2,3-Dihydroxy-3-methylbutanoate. (R)-2,3-Dihydroxy-3-methylbutanoate + NADP+ <=> 3-Hydroxy-3-methyl-2-oxobutanoic acid + NADPH + H+ (R04440, EC 1.1.1.86). Catalysed by ketol-acid reductoisomerase: ilvC.
- Alternative to steps 2-3: (S)-2-Acetolactate => (R)-2,3-Dihydroxy-3-methylbutanoate. (R)-2,3-Dihydroxy-3-methylbutanoate + NADP+ <=> (S)-2-Acetolactate + NADPH + H+ (R04439, EC 1.1.1.86). Catalysed by ketol-acid reductoisomerase: ilvC.
4. (R)-2,3-Dihydroxy-3-methylbutanoate => 3-Methyl-2-oxobutanoic acid. (R)-2,3-Dihydroxy-3-methylbutanoate <=> 3-Methyl-2-oxobutanoic acid + H2O (R04441, EC 4.2.1.9). Catalysed by dihydroxy-acid dehydratase: ilvD (KDJ21_015180), ilvD (KDJ21_020030).
5. 3-Methyl-2-oxobutanoic acid <=> L-Valine. L-Valine + 2-Oxoglutarate <=> 3-Methyl-2-oxobutanoic acid + L-Glutamate (R01214, EC 2.6.1.42). Catalysed by branched-chain amino acid aminotransferase: ilvE (KDJ21_012140), KDJ21_015865.
6. New starting compound: 2-Oxobutanoate => (S)-2-Aceto-2-hydroxybutanoate. Pyruvate + 2-Oxobutanoate <=> (S)-2-Aceto-2-hydroxybutanoate + CO2 (R08648, EC 2.2.1.6). Catalysed by acetolactate synthase I/II/III large subunit: ilvB, KDJ21_023215; acetolactate synthase I/III small subunit: ilvN.
7. (S)-2-Aceto-2-hydroxybutanoate <=> (R)-3-Hydroxy-3-methyl-2-oxopentanoate (R05069, EC 1.1.1.86). Catalysed by ketol-acid reductoisomerase: ilvC.
8. (R)-3-Hydroxy-3-methyl-2-oxopentanoate => (R)-2,3-Dihydroxy-3-methylpentanoate. (R)-2,3-Dihydroxy-3-methylpentanoate + NADP+ <=> (R)-3-Hydroxy-3-methyl-2-oxopentanoate + NADPH + H+ (R05068, EC 1.1.1.86). Catalysed by ketol-acid reductoisomerase: ilvC.
9. (R)-2,3-Dihydroxy-3-methylpentanoate => (S)-3-Methyl-2-oxopentanoic acid. (R)-2,3-Dihydroxy-3-methylpentanoate <=> (S)-3-Methyl-2-oxopentanoic acid + H2O (R05070, EC 4.2.1.9). Catalysed by dihydroxy-acid dehydratase: ilvD.
10. (S)-3-Methyl-2-oxopentanoic acid <=> L-Isoleucine. L-Isoleucine + 2-Oxoglutarate <=> (S)-3-Methyl-2-oxopentanoic acid + L-Glutamate (R02199, EC 2.6.1.42). Catalysed by branched-chain amino acid aminotransferase: ilvE, KDJ21_015865.

Citrate cycle, first carbon oxidation, oxaloacetate => 2-oxoglutarate (module M00010, complete in this genome)
1. Oxaloacetate + Acetyl-CoA => Citrate. Citrate + CoA <=> Acetyl-CoA + H2O + Oxaloacetate (R00351, EC 2.3.3.1, 2.3.3.5). Catalysed by citrate synthase: citZ (KDJ21_011845).
2. Citrate => Isocitrate. Citrate <=> cis-Aconitate + H2O (R01325, EC 4.2.1.3). Catalysed by aconitate hydratase: acnA (KDJ21_020355). Then: Isocitrate <=> cis-Aconitate + H2O (R01900, EC 4.2.1.3). Catalysed by aconitate hydratase: acnA. Alternatively: Citrate <=> Isocitrate (R01324, EC 4.2.1.3). Catalysed by aconitate hydratase: acnA.
3. Isocitrate => 2-Oxoglutarate. Isocitrate + NADP+ <=> Oxalosuccinate + NADPH + H+ (R01899, EC 1.1.1.42). Catalysed by isocitrate dehydrogenase: icd (KDJ21_011850). Then: Oxalosuccinate <=> 2-Oxoglutarate + CO2 (R00268, EC 1.1.1.42). Catalysed by isocitrate dehydrogenase: icd. Alternatively: Isocitrate + NADP+ <=> 2-Oxoglutarate + CO2 + NADPH + H+ (R00267, EC 1.1.1.42). Catalysed by isocitrate dehydrogenase: icd.

Ornithine biosynthesis, glutamate => ornithine (module M00028, complete in this genome)
1. L-Glutamate => N-Acetyl-L-glutamate. Acetyl-CoA + L-Glutamate <=> CoA + N-Acetyl-L-glutamate (R00259, EC 2.3.1.1). Catalysed by glutamate N-acetyltransferase / amino-acid N-acetyltransferase: argJ (KDJ21_000345).
2. N-Acetyl-L-glutamate => N-Acetyl-L-glutamate 5-phosphate. ATP + N-Acetyl-L-glutamate <=> ADP + N-Acetyl-L-glutamate 5-phosphate (R02649, EC 2.7.2.8). Catalysed by acetylglutamate kinase: argB (KDJ21_000340).
3. N-Acetyl-L-glutamate 5-phosphate => N-Acetyl-L-glutamate 5-semialdehyde. N-Acetyl-L-glutamate 5-semialdehyde + Orthophosphate + NADP+ <=> N-Acetyl-L-glutamate 5-phosphate + NADPH + H+ (R03443, EC 1.2.1.38). Catalysed by N-acetyl-gamma-glutamyl-phosphate reductase: argC (KDJ21_000350).
4. N-Acetyl-L-glutamate 5-semialdehyde => N-Acetylornithine. N-Acetylornithine + 2-Oxoglutarate <=> N-Acetyl-L-glutamate 5-semialdehyde + L-Glutamate (R02283, EC 2.6.1.11). Catalysed by acetylornithine/N-succinyldiaminopimelate aminotransferase: KDJ21_000335.
5. N-Acetylornithine => L-Ornithine. N-Acetylornithine + H2O <=> Acetate + L-Ornithine (R00669, EC 3.5.1.16). Catalysed by acetylornithine deacetylase: KDJ21_023845. Alternatively: N-Acetylornithine + L-Glutamate <=> L-Ornithine + N-Acetyl-L-glutamate (R02282, EC 2.3.1.35). Catalysed by glutamate N-acetyltransferase / amino-acid N-acetyltransferase: argJ.

Leucine biosynthesis, 2-oxoisovalerate => 2-oxoisocaproate (module M00432, partly present)
1. 3-Methyl-2-oxobutanoic acid + Acetyl-CoA => alpha-Isopropylmalate. alpha-Isopropylmalate + CoA <=> Acetyl-CoA + 3-Methyl-2-oxobutanoic acid + H2O (R01213, EC 2.3.3.13). Catalysed by 2-isopropylmalate synthase: KDJ21_009145, KDJ21_012160.
2. alpha-Isopropylmalate => (2R,3S)-3-Isopropylmalate. alpha-Isopropylmalate <=> 2-Isopropylmaleate + H2O (R03968, EC 4.2.1.33). Catalysed by 3-isopropylmalate/(R)-2-methylmalate dehydratase large subunit: leuC (KDJ21_012170); 3-isopropylmalate/(R)-2-methylmalate dehydratase small subunit: leuD (KDJ21_012175). Then: (2R,3S)-3-Isopropylmalate <=> 2-Isopropylmaleate + H2O (R04001, EC 4.2.1.33). Catalysed by 3-isopropylmalate/(R)-2-methylmalate dehydratase large subunit: leuC; 3-isopropylmalate/(R)-2-methylmalate dehydratase small subunit: leuD.
3. (2R,3S)-3-Isopropylmalate => 4-Methyl-2-oxopentanoate. Reaction R04426 then R01652. No gene is listed for this step.

Further reactions
- (R)-2-Methylmalate => 2-Methylmaleate. (R)-2-Methylmalate <=> 2-Methylmaleate + H2O (R03896, EC 4.2.1.35). Catalysed by 3-isopropylmalate/(R)-2-methylmalate dehydratase large subunit: leuC; 3-isopropylmalate/(R)-2-methylmalate dehydratase small subunit: leuD.
- 2-Methylmaleate => D-erythro-3-Methylmalate. 2-Methylmaleate + H2O <=> D-erythro-3-Methylmalate (R03898, EC 4.2.1.35). Catalysed by 3-isopropylmalate/(R)-2-methylmalate dehydratase large subunit: leuC; 3-isopropylmalate/(R)-2-methylmalate dehydratase small subunit: leuD.
- L-Aspartate => 4-Phospho-L-aspartate. ATP + L-Aspartate <=> ADP + 4-Phospho-L-aspartate (R00480, EC 2.7.2.4). Catalysed by aspartate kinase: KDJ21_002535, KDJ21_012070, dapG (KDJ21_020930).
- 4-Phospho-L-aspartate => L-Aspartate 4-semialdehyde. L-Aspartate 4-semialdehyde + Orthophosphate + NADP+ <=> 4-Phospho-L-aspartate + NADPH + H+ (R02291, EC 1.2.1.11). Catalysed by aspartate-semialdehyde dehydrogenase: asd (KDJ21_020935).
- 2-Oxoglutarate => Succinyl-CoA. 2 Reduced ferredoxin + Succinyl-CoA + CO2 + 2 H+ <=> 2 Oxidized ferredoxin + 2-Oxoglutarate + CoA (R01197, EC 1.2.7.11, 1.2.7.3). Catalysed by 2-oxoglutarate/2-oxoacid ferredoxin oxidoreductase subunit alpha: KDJ21_020800; 2-oxoglutarate/2-oxoacid ferredoxin oxidoreductase subunit beta: KDJ21_020795.
- 2-Oxoglutarate => Succinyl-CoA. 2-Oxoglutarate + CoA + NAD+ <=> Succinyl-CoA + CO2 + NADH + H+ (R08549, EC 1.2.1.105). Catalysed by 2-oxoglutarate dehydrogenase E1 component: sucA (KDJ21_015560); dihydrolipoyl dehydrogenase: lpdA (KDJ21_013900), lpdA (KDJ21_019010), lpdA (KDJ21_022055); 2-oxoglutarate dehydrogenase E2 component (dihydrolipoamide succinyltransferase): odhB (KDJ21_015565).
- 2-Oxoadipate => Glutaryl-CoA. 2-Oxoadipate + CoA + NAD+ <=> Glutaryl-CoA + CO2 + NADH + H+ (R01933, EC 1.2.1.-). Catalysed by dihydrolipoyl dehydrogenase: lpdA; 2-oxoglutarate dehydrogenase E2 component (dihydrolipoamide succinyltransferase): odhB.
- Pyruvate => Acetyl-CoA. Pyruvate + CoA + NAD+ <=> Acetyl-CoA + CO2 + NADH + H+ (R00209, EC 1.2.1.104). Catalysed by pyruvate dehydrogenase E1 component subunit alpha: pdhA (KDJ21_022070); pyruvate dehydrogenase E1 component subunit beta: KDJ21_022065; dihydrolipoyl dehydrogenase: lpdA; pyruvate dehydrogenase E2 component (dihydrolipoyllysine-residue acetyltransferase): KDJ21_019025, KDJ21_022060.
- Pyruvate => Acetyl-CoA. 2 Reduced ferredoxin + Acetyl-CoA + CO2 + 2 H+ <=> 2 Oxidized ferredoxin + Pyruvate + CoA (R01196, EC 1.2.7.11). Catalysed by 2-oxoglutarate/2-oxoacid ferredoxin oxidoreductase subunit alpha: KDJ21_020800; 2-oxoglutarate/2-oxoacid ferredoxin oxidoreductase subunit beta: KDJ21_020795.
- 3-Methyl-2-oxobutanoic acid => 2-Methylpropanoyl-CoA. 3-Methyl-2-oxobutanoic acid + CoA + NAD+ <=> 2-Methylpropanoyl-CoA + CO2 + NADH + H+ (R01210, EC 1.2.1.25). Catalysed by 2-oxoisovalerate dehydrogenase E1 component subunit alpha: KDJ21_013905; 2-oxoisovalerate dehydrogenase E1 component subunit beta: KDJ21_013910; dihydrolipoyl dehydrogenase: lpdA; 2-oxoisovalerate dehydrogenase E2 component (dihydrolipoyl transacylase): KDJ21_013915.
- 2-Oxobutanoate <=> (S)-2-Aminobutanoate. (S)-2-Aminobutanoate + 2-Oxoglutarate <=> 2-Oxobutanoate + L-Glutamate (R10991, EC 2.6.1.42). Catalysed by branched-chain amino acid aminotransferase: ilvE, KDJ21_015865.
- (S)-3-Methyl-2-oxopentanoic acid => (S)-2-Methylbutanoyl-CoA. (S)-3-Methyl-2-oxopentanoic acid + CoA + NAD+ <=> (S)-2-Methylbutanoyl-CoA + CO2 + NADH + H+ (R03171, EC 1.2.1.25). Catalysed by 2-oxoisovalerate dehydrogenase E1 component subunit alpha: KDJ21_013905; 2-oxoisovalerate dehydrogenase E1 component subunit beta: KDJ21_013910; dihydrolipoyl dehydrogenase: lpdA; 2-oxoisovalerate dehydrogenase E2 component (dihydrolipoyl transacylase): KDJ21_013915.
- alpha-Isopropylmalate => (2R,3S)-3-Isopropylmalate. (2R,3S)-3-Isopropylmalate <=> alpha-Isopropylmalate (R10170, EC 4.2.1.33). Catalysed by 3-isopropylmalate/(R)-2-methylmalate dehydratase large subunit: leuC; 3-isopropylmalate/(R)-2-methylmalate dehydratase small subunit: leuD.
- 4-Methyl-2-oxopentanoate <=> L-Leucine. L-Leucine + 2-Oxoglutarate <=> 4-Methyl-2-oxopentanoate + L-Glutamate (R01090, EC 2.6.1.42). Catalysed by branched-chain amino acid aminotransferase: ilvE, KDJ21_015865.
- 4-Methyl-2-oxopentanoate => 3-Methylbutanoyl-CoA. 4-Methyl-2-oxopentanoate + CoA + NAD+ <=> 3-Methylbutanoyl-CoA + CO2 + NADH + H+ (R01651, EC 1.2.1.25). Catalysed by 2-oxoisovalerate dehydrogenase E1 component subunit alpha: KDJ21_013905; 2-oxoisovalerate dehydrogenase E1 component subunit beta: KDJ21_013910; dihydrolipoyl dehydrogenase: lpdA; 2-oxoisovalerate dehydrogenase E2 component (dihydrolipoyl transacylase): KDJ21_013915.
- 2-(2'-Methylthio)ethylmalic acid <=> 3-(2'-Methylthio)ethylmalic acid (R08620, EC 4.2.1.170). Catalysed by 3-isopropylmalate/(R)-2-methylmalate dehydratase large subunit: leuC.
- Links 2-Oxo-5-methylthiopentanoic acid and Homomethionine. 2-Oxo-5-methylthiopentanoic acid + L-Amino acid <=> Homomethionine + 2-Oxo acid (R08622, EC 2.6.1.-). Catalysed by branched-chain amino acid aminotransferase: ilvE, KDJ21_015865.
- 2-(3'-Methylthio)propylmalic acid <=> 3-(3'-Methylthio)propylmalic acid (R08624, EC 4.2.1.170). Catalysed by 3-isopropylmalate/(R)-2-methylmalate dehydratase large subunit: leuC.
- Links 2-Oxo-6-methylthiohexanoic acid and Dihomomethionine. 2-Oxo-6-methylthiohexanoic acid + L-Amino acid <=> Dihomomethionine + 2-Oxo acid (R08626, EC 2.6.1.-). Catalysed by branched-chain amino acid aminotransferase: ilvE, KDJ21_015865.
- 2-(4'-Methylthio)butylmalic acid <=> 3-(4'-Methylthio)butylmalic acid (R08628, EC 4.2.1.170). Catalysed by 3-isopropylmalate/(R)-2-methylmalate dehydratase large subunit: leuC.
- 2-(5'-Methylthio)pentylmalic acid <=> 3-(5'-Methylthio)pentylmalic acid (R08634, EC 4.2.1.170). Catalysed by 3-isopropylmalate/(R)-2-methylmalate dehydratase large subunit: leuC.
- 2-(6'-Methylthio)hexylmalic acid <=> 3-(6'-Methylthio)hexylmalic acid (R08641, EC 4.2.1.170). Catalysed by 3-isopropylmalate/(R)-2-methylmalate dehydratase large subunit: leuC.
- 2-(7'-Methylthio)heptylmalic acid <=> 3-(7'-Methylthio)heptylmalic acid (R08645, EC 4.2.1.170). Catalysed by 3-isopropylmalate/(R)-2-methylmalate dehydratase large subunit: leuC.

Modules complete in this genome
- Valine/isoleucine biosynthesis, pyruvate => valine / 2-oxobutanoate => isoleucine (M00019)
- Ornithine biosynthesis, glutamate => ornithine (M00028)
- Citrate cycle, first carbon oxidation, oxaloacetate => 2-oxoglutarate (M00010)
- Citrate cycle, second carbon oxidation, 2-oxoglutarate => oxaloacetate (M00011)
- Pyruvate oxidation, pyruvate => acetyl-CoA (M00307)
